Path2Models BMID000000142499: Glycine, serine and threonine metabolism
Organism: Candidatus Kinetoplastibacterium galatii TCC219
13 reactions and 12 genes.
The model assigns no subsystems; reactions are grouped by the KEGG pathway of their KEGG reaction, so a group may be only a fragment of its pathway. Arrows are two-way because the pipeline did not curate directions.

reaction | equation | compartment | EC | gene rule | PMID
MNXR4195_i: 2-Phospho-D-glycerate 2,3-phosphomutase | 3-phospho-D-glycerate <-> 2-phospho-D-glycerate | intracellular | 5.4.2.1, 5.4.2.4 | ST1E_0066 | -
MNXR861_i: ATP:L-aspartate 4-phosphotransferase | ATP + L-aspartate(1-) <-> 4-phosphonato-L-aspartic acid(2-) + ADP | intracellular | 2.7.2.4 | ST1E_0441 | -
MNXR832_i: L-Aspartate-4-semialdehyde:NADP+ oxidoreductase (phosphorylating) | H(+) + 4-phosphonato-L-aspartic acid(2-) + NADPH <-> L-aspartate 4-semialdehyde + NADP(+) + phosphate | intracellular | 1.2.1.11 | ST1E_0504 | -
MNXR3044_i: L-Homoserine:NAD+ oxidoreductase | H(+) + NADH(2-) + L-aspartate 4-semialdehyde <-> L-homoserine zwitterion + NAD(+) | intracellular | 1.1.1.3 | ST1E_0695 | -
MNXR3045_i: L-homoserine:NADP+ oxidoreductase | H(+) + L-aspartate 4-semialdehyde + NADPH <-> L-homoserine zwitterion + NADP(+) | intracellular | 1.1.1.3 | ST1E_0695 | -
MNXR2572_i: dihydrolipoylprotein:NAD+ oxidoreductase | H(+) + NADH(2-) + lipoylprotein <-> dihydrolipoylprotein + NAD(+) | intracellular | 1.8.1.4 | ST1E_0607 or ST1E_0785 | -
MNXR55550_i: S-aminomethyldihydrolipoylprotein:(6S)-tetrahydrofolate aminomethyltransferase (ammonia-forming) | NH4(+) + dihydrolipoylprotein + (6R)-5,10-methylenetetrahydrofolate <-> (6S)-5,6,7,8-tetrahydrofolate + S(8)-aminomethyldihydrolipoylprotein | intracellular | 2.1.2.10 | ST1E_0029 | -
MNXR2619_i: 5,10-Methylenetetrahydrofolate:glycine hydroxymethyltransferase | (6R)-5,10-methylenetetrahydrofolate + H2O + glycine <-> L-serine + (6S)-5,6,7,8-tetrahydrofolate | intracellular | 2.1.2.1 | ST1E_0029 | -
MNXR4812_i: L-serine ammonia-lyase | NH4(+) + pyruvate <-> L-serine | intracellular | 4.2.1.13, 4.3.1.15, 4.3.1.17, 4.3.1.19 | ST1E_0080 or ST1E_0333 | -
MNXR5139_i: L-serine hydro-lyase [adding 1-C-(indol-3-yl)glycerol 3-phosphate; L-tryptophan and glyceraldehyde-3-phosphate-forming] | H2O + D-glyceraldehyde 3-phosphate + L-tryptophan zwitterion <-> L-serine + (1S,2R)-1-C-(indol-3-yl)glycerol 3-phosphate(2-) | intracellular | 4.2.1.20 | ST1E_0840 or ST1E_0841 | -
MNXR5465_i: L-Serine:glyoxylate aminotransferase | L-serine + glyoxylate <-> glycine + 3-hydroxypyruvate | intracellular | 2.6.1.45 | ST1E_0029 | -
MNXR32268_i: 3-Phosphoserine:2-oxoglutarate aminotransferase | 2-oxoglutarate + O-phospho-L-serine <-> 3-phospho-hydroxypyruvate + L-glutamate | intracellular | 2.6.1.52 | ST1E_0774 | -
MNXR5058_i: L-threonine ammonia-lyase (2-oxobutanoate-forming) | NH4(+) + 2-oxobutanoate <-> L-threonine zwitterion | intracellular | 4.3.1.19 | ST1E_0080 or ST1E_0333 | -

Genes: ST1E_0066, ST1E_0441, ST1E_0774, ST1E_0029, ST1E_0080, ST1E_0333, ST1E_0504, ST1E_0695, ST1E_0607, ST1E_0785, ST1E_0840, ST1E_0841